AGORA2 Streptococcus pneumoniae BS457: Terpenoid backbone biosynthesis
Organism: Streptococcus pneumoniae BS457
9 reactions and 1 gene.

1. 1-deoxy-D-xylulose 5-phosphate synthase, EC 4.1.3.37
   Glyceraldehyde 3-phosphate + H+ + Pyruvate => CO2 + 1-deoxy-D-xylulose 5-phosphate  (cytosol)

2. 1-deoxy-D-xylulose reductoisomerase, EC 1.1.1.267
   1-deoxy-D-xylulose 5-phosphate + H+ + NADPH => 2-C-methyl-D-erythritol 4-phosphate + NADP+  (cytosol)

3. 2-C-methyl-D-erythritol 4-phosphate cytidylyltransferase, EC 2.7.7.60
   2-C-methyl-D-erythritol 4-phosphate + CTP + H+ => 4-(cytidine 5-diphospho)-2-C-methyl-D-erythritol + Diphosphate  (cytosol)
   Genes: CGSSPBS457_RS20285

4. 4-(cytidine 5-diphospho)-2-C-methyl-D-erythritol kinase, EC 2.7.1.148
   4-(cytidine 5-diphospho)-2-C-methyl-D-erythritol + ATP => 2-phospho-4-(cytidine 5-diphospho)-2-C-methyl-D-erythritol + ADP + H+  (cytosol)

5. 2-C-methyl-D-erythritol 2,4-cyclodiphosphate synthase, EC 4.6.1.12
   2-phospho-4-(cytidine 5-diphospho)-2-C-methyl-D-erythritol => 2-C-methyl-D-erythritol 2,4-cyclodiphosphate + CMP  (cytosol)

6. 2C-methyl-D-erythritol 2,4 cyclodiphosphate dehydratase, EC 1.17.7.1
   2-C-methyl-D-erythritol 2,4-cyclodiphosphate + NADH => 1-hydroxy-2-methyl-2-(E)-butenyl 4-diphosphate + H2O + NAD+  (cytosol)

7. 1-hydroxy-2-methyl-2-(E)-butenyl 4-diphosphate reductase (dmpp), EC 1.17.1.2
   1-hydroxy-2-methyl-2-(E)-butenyl 4-diphosphate + H+ + NADH => Dimethylallyl diphosphate + H2O + NAD+  (cytosol)

8. prenyl transferase, EC 2.5.1.30
   Farnesyl diphosphate + 4 Isopentenyl diphosphate => all-trans-Heptaprenyl diphosphate + 4 Diphosphate  (cytosol)

9. all-trans-Heptaprenyltransferase, EC 2.5.1.90
   all-trans-Heptaprenyl diphosphate + Isopentenyl diphosphate => all-trans-Octaprenyl diphosphate + Diphosphate  (cytosol)